superpathway of 5-aminoimidazole ribonucleotide biosynthesis in an organism or community that the file does not name
Subsystem of output_orthofinder_from_IAI1 (PaulineGHG/aucomana), a genome-scale metabolic model of an organism or community that the file does not name. It holds 5 reactions and 5 genes.

1. phosphoribosylglycinamide synthetase phosphoribosylamine-glycine ligase (GLYRIBONUCSYN-RXN)
   glycine + 5-phospho-β-D-ribosylamine + ATP => H+ + ADP + phosphate + N1-(5-phospho-β-D-ribosyl)glycinamide  (cytosol)
   Genes: CP000802_1_4240

2. phosphoribosylglycinamide formyltransferase 2 (GARTRANSFORMYL2-RXN)
   N1-(5-phospho-β-D-ribosyl)glycinamide + formate + ATP => H+ + N2-formyl-N1-(5-phospho-β-D-ribosyl)glycinamide + ADP + phosphate  (cytosol)
   Genes: CP000802_1_1935

3. phosphoribosylformyl-glycineamide synthetase (FGAMSYN-RXN)
   ATP + L-glutamine + N2-formyl-N1-(5-phospho-β-D-ribosyl)glycinamide + H2O => H+ + L-glutamate + ADP + phosphate + 2-(formamido)-N1-(5-phospho-β-D-ribosyl)acetamidine  (cytosol)
   Genes: CP000802_1_2701

4. phosphoribosylaminoimidazole synthetase (AIRS-RXN)
   ATP + 2-(formamido)-N1-(5-phospho-β-D-ribosyl)acetamidine => H+ + ADP + phosphate + 5-amino-1-(5-phospho-β-D-ribosyl)imidazole  (cytosol)
   Genes: CP000802_1_2621

5. amidophosphoribosyltransferase (PRPPAMIDOTRANS-RXN)
   5-phospho-β-D-ribosylamine + L-glutamate + diphosphate <=> 5-phospho-α-D-ribose 1-diphosphate + L-glutamine + H2O  (cytosol)
   Genes: CP000802_1_2452